A KEGG organism pathway
Organism: Clostridium estertheticum (Prokaryotes > Bacteria > Clostridia > Clostridium) (part 1 of 2)
The steps and any description are KEGG's general ones. This genome's genes are matched to them by orthology.

Reaction sequence 1:
1. Pyruvate <=> (S)-2-Acetolactate. (S)-2-Acetolactate + CO2 <=> 2 Pyruvate (R00226, EC 2.2.1.6). Catalysed by acetolactate synthase I/II/III large subunit: A7L45_03635, A7L45_09405, A7L45_16690, A7L45_17190; acetolactate synthase I/III small subunit: A7L45_09410, A7L45_16700.
2. (S)-2-Acetolactate <=> 3-Hydroxy-3-methyl-2-oxobutanoic acid (R05071, EC 1.1.1.86). Catalysed by ketol-acid reductoisomerase: A7L45_16695.
3. 3-Hydroxy-3-methyl-2-oxobutanoic acid <=> (R)-2,3-Dihydroxy-3-methylbutanoate. (R)-2,3-Dihydroxy-3-methylbutanoate + NADP+ <=> 3-Hydroxy-3-methyl-2-oxobutanoic acid + NADPH + H+ (R04440, EC 1.1.1.86). Catalysed by ketol-acid reductoisomerase: A7L45_16695.
  Alternative to steps 2-3: (S)-2-Acetolactate => (R)-2,3-Dihydroxy-3-methylbutanoate. (R)-2,3-Dihydroxy-3-methylbutanoate + NADP+ <=> (S)-2-Acetolactate + NADPH + H+ (R04439, EC 1.1.1.86). Catalysed by ketol-acid reductoisomerase: A7L45_16695.
4. (R)-2,3-Dihydroxy-3-methylbutanoate <=> 3-Methyl-2-oxobutanoic acid. (R)-2,3-Dihydroxy-3-methylbutanoate <=> 3-Methyl-2-oxobutanoic acid + H2O (R04441, EC 4.2.1.9). Catalysed by dihydroxy-acid dehydratase: A7L45_06195, A7L45_07270.
5. 3-Methyl-2-oxobutanoic acid <=> L-Valine. L-Valine + 2-Oxoglutarate <=> 3-Methyl-2-oxobutanoic acid + L-Glutamate (R01214, EC 2.6.1.42). Catalysed by branched-chain amino acid aminotransferase: A7L45_01495, A7L45_14475.
6. New starting compound: 2-Oxobutanoate <=> (S)-2-Aceto-2-hydroxybutanoate. Pyruvate + 2-Oxobutanoate <=> (S)-2-Aceto-2-hydroxybutanoate + CO2 (R08648, EC 2.2.1.6). Catalysed by acetolactate synthase I/II/III large subunit: A7L45_03635, A7L45_09405, A7L45_16690, A7L45_17190; acetolactate synthase I/III small subunit: A7L45_09410, A7L45_16700.
7. (S)-2-Aceto-2-hydroxybutanoate <=> (R)-3-Hydroxy-3-methyl-2-oxopentanoate (R05069, EC 1.1.1.86). Catalysed by ketol-acid reductoisomerase: A7L45_16695.
8. (R)-3-Hydroxy-3-methyl-2-oxopentanoate <=> (R)-2,3-Dihydroxy-3-methylpentanoate. (R)-2,3-Dihydroxy-3-methylpentanoate + NADP+ <=> (R)-3-Hydroxy-3-methyl-2-oxopentanoate + NADPH + H+ (R05068, EC 1.1.1.86). Catalysed by ketol-acid reductoisomerase: A7L45_16695.
9. (R)-2,3-Dihydroxy-3-methylpentanoate <=> (S)-3-Methyl-2-oxopentanoic acid. (R)-2,3-Dihydroxy-3-methylpentanoate <=> (S)-3-Methyl-2-oxopentanoic acid + H2O (R05070, EC 4.2.1.9). Catalysed by dihydroxy-acid dehydratase: A7L45_06195, A7L45_07270.
10. (S)-3-Methyl-2-oxopentanoic acid <=> L-Isoleucine. L-Isoleucine + 2-Oxoglutarate <=> (S)-3-Methyl-2-oxopentanoic acid + L-Glutamate (R02199, EC 2.6.1.42). Catalysed by branched-chain amino acid aminotransferase: A7L45_01495, A7L45_14475.

Reaction sequence 2:
1. L-Aspartate <=> 4-Phospho-L-aspartate. ATP + L-Aspartate <=> ADP + 4-Phospho-L-aspartate (R00480, EC 2.7.2.4). Catalysed by aspartate kinase: A7L45_06845, A7L45_12920, A7L45_19760.
2. 4-Phospho-L-aspartate <=> L-Aspartate 4-semialdehyde. L-Aspartate 4-semialdehyde + Orthophosphate + NADP+ <=> 4-Phospho-L-aspartate + NADPH + H+ (R02291, EC 1.2.1.11). Catalysed by aspartate-semialdehyde dehydrogenase: A7L45_18975.
3. L-Aspartate 4-semialdehyde <=> (2S,4S)-4-Hydroxy-2,3,4,5-tetrahydrodipicolinate. L-Aspartate 4-semialdehyde + Pyruvate <=> (2S,4S)-4-Hydroxy-2,3,4,5-tetrahydrodipicolinate + H2O (R10147, EC 4.3.3.7). Catalysed by 4-hydroxy-tetrahydrodipicolinate synthase: A7L45_17525.
4. (2S,4S)-4-Hydroxy-2,3,4,5-tetrahydrodipicolinate <=> 2,3,4,5-Tetrahydrodipicolinate. 2,3,4,5-Tetrahydrodipicolinate + NAD+ + H2O <=> (2S,4S)-4-Hydroxy-2,3,4,5-tetrahydrodipicolinate + NADH + H+ (R04198, EC 1.17.1.8). Catalysed by 4-hydroxy-tetrahydrodipicolinate reductase: A7L45_17530. Alternatively: 2,3,4,5-Tetrahydrodipicolinate + NADP+ + H2O <=> (2S,4S)-4-Hydroxy-2,3,4,5-tetrahydrodipicolinate + NADPH + H+ (R04199, EC 1.17.1.8). Catalysed by 4-hydroxy-tetrahydrodipicolinate reductase: A7L45_17530.
5. 2,3,4,5-Tetrahydrodipicolinate <=> LL-2,6-Diaminoheptanedioate. LL-2,6-Diaminoheptanedioate + 2-Oxoglutarate <=> 2,3,4,5-Tetrahydrodipicolinate + L-Glutamate + H2O (R07613, EC 2.6.1.83). Catalysed by LL-diaminopimelate aminotransferase: A7L45_13310.
6. LL-2,6-Diaminoheptanedioate <=> meso-2,6-Diaminoheptanedioate (R02735, EC 5.1.1.7). Catalysed by diaminopimelate epimerase: A7L45_13940.
7. meso-2,6-Diaminoheptanedioate <=> L-Lysine. meso-2,6-Diaminoheptanedioate <=> L-Lysine + CO2 (R00451, EC 4.1.1.20). Catalysed by diaminopimelate decarboxylase: A7L45_19755.

Reaction sequence 3:
1. Chorismate <=> Anthranilate. Chorismate + Ammonia <=> Anthranilate + Pyruvate + H2O (R00985, EC 4.1.3.27). Catalysed by anthranilate synthase component I: A7L45_10625; anthranilate synthase component II: A7L45_10620. Alternatively: Chorismate + L-Glutamine <=> Anthranilate + Pyruvate + L-Glutamate (R00986, EC 4.1.3.27). Catalysed by anthranilate synthase component I: A7L45_10625; anthranilate synthase component II: A7L45_10620.
2. Anthranilate <=> N-(5-Phospho-D-ribosyl)anthranilate. N-(5-Phospho-D-ribosyl)anthranilate + Diphosphate <=> Anthranilate + 5-Phospho-alpha-D-ribose 1-diphosphate (R01073, EC 2.4.2.18). Catalysed by anthranilate phosphoribosyltransferase: A7L45_10615.
3. N-(5-Phospho-D-ribosyl)anthranilate <=> 1-(2-Carboxyphenylamino)-1-deoxy-D-ribulose 5-phosphate (R03509, EC 5.3.1.24). Catalysed by phosphoribosylanthranilate isomerase: A7L45_04050, A7L45_10605.
4. 1-(2-Carboxyphenylamino)-1-deoxy-D-ribulose 5-phosphate <=> Indoleglycerol phosphate. 1-(2-Carboxyphenylamino)-1-deoxy-D-ribulose 5-phosphate <=> Indoleglycerol phosphate + CO2 + H2O (R03508, EC 4.1.1.48). Catalysed by indole-3-glycerol phosphate synthase: A7L45_10610.
5. Indoleglycerol phosphate <=> L-Tryptophan. L-Serine + Indoleglycerol phosphate <=> L-Tryptophan + D-Glyceraldehyde 3-phosphate + H2O (R02722, EC 4.2.1.20). Catalysed by tryptophan synthase alpha chain: A7L45_10595; tryptophan synthase beta chain: A7L45_10600.

Reaction sequence 4:
1. L-Aspartate <=> 4-Phospho-L-aspartate. Reaction R00480 (A7L45_06845, A7L45_12920, A7L45_19760), as in step 1 of reaction sequence 2.
2. 4-Phospho-L-aspartate <=> L-Aspartate 4-semialdehyde. Reaction R02291 (A7L45_18975), as in step 2 of reaction sequence 2.
3. L-Aspartate 4-semialdehyde <=> L-Homoserine. L-Homoserine + NAD+ <=> L-Aspartate 4-semialdehyde + NADH + H+ (R01773, EC 1.1.1.3). Catalysed by homoserine dehydrogenase: A7L45_06850, A7L45_06915. Alternatively: L-Homoserine + NADP+ <=> L-Aspartate 4-semialdehyde + NADPH + H+ (R01775, EC 1.1.1.3). Catalysed by homoserine dehydrogenase: A7L45_06850, A7L45_06915.
4. L-Homoserine <=> O-Phospho-L-homoserine. ATP + L-Homoserine <=> ADP + O-Phospho-L-homoserine (R01771, EC 2.7.1.39). Catalysed by homoserine kinase: A7L45_09455.
5. O-Phospho-L-homoserine <=> L-Threonine. O-Phospho-L-homoserine + H2O <=> L-Threonine + Orthophosphate (R01466, EC 4.2.3.1). Catalysed by threonine synthase: A7L45_06910.

Reaction sequence 5:
1. L-Valine <=> 3-Methyl-2-oxobutanoic acid. Reaction R01214 (A7L45_01495, A7L45_14475), as in step 5 of reaction sequence 1.
2. 3-Methyl-2-oxobutanoic acid <=> 2-Dehydropantoate. 5,10-Methylenetetrahydrofolate + 3-Methyl-2-oxobutanoic acid + H2O <=> Tetrahydrofolate + 2-Dehydropantoate (R01226, EC 2.1.2.11). Catalysed by 3-methyl-2-oxobutanoate hydroxymethyltransferase: A7L45_18235.
3. 2-Dehydropantoate <=> (R)-Pantoate. (R)-Pantoate + NADP+ <=> 2-Dehydropantoate + NADPH + H+ (R02472, EC 1.1.1.169). Catalysed by 2-dehydropantoate 2-reductase: A7L45_02845.
4. New starting compound: L-Aspartate <=> beta-Alanine. L-Aspartate <=> beta-Alanine + CO2 (R00489, EC 4.1.1.11). Catalysed by aspartate 1-decarboxylase: A7L45_18245.
5. (R)-Pantoate + beta-Alanine <=> Pantothenate. ATP + (R)-Pantoate + beta-Alanine <=> AMP + Diphosphate + Pantothenate (R02473, EC 6.3.2.1). Catalysed by pantoate--beta-alanine ligase: A7L45_18240.

Reaction sequence 6:
1. 3-Methyl-2-oxobutanoic acid + Acetyl-CoA <=> alpha-Isopropylmalate. alpha-Isopropylmalate + CoA <=> Acetyl-CoA + 3-Methyl-2-oxobutanoic acid + H2O (R01213, EC 2.3.3.13). Catalysed by 2-isopropylmalate synthase: A7L45_16720.
2. alpha-Isopropylmalate <=> (2R,3S)-3-Isopropylmalate. alpha-Isopropylmalate <=> 2-Isopropylmaleate + H2O (R03968, EC 4.2.1.33). Catalysed by 3-isopropylmalate/(R)-2-methylmalate dehydratase large subunit: A7L45_16705; 3-isopropylmalate/(R)-2-methylmalate dehydratase small subunit: A7L45_16710. Then: (2R,3S)-3-Isopropylmalate <=> 2-Isopropylmaleate + H2O (R04001, EC 4.2.1.33). Catalysed by 3-isopropylmalate/(R)-2-methylmalate dehydratase large subunit: A7L45_16705; 3-isopropylmalate/(R)-2-methylmalate dehydratase small subunit: A7L45_16710.
3. (2R,3S)-3-Isopropylmalate => 4-Methyl-2-oxopentanoate. (2R,3S)-3-Isopropylmalate + NAD+ <=> (2S)-2-Isopropyl-3-oxosuccinate + NADH + H+ (R04426, EC 1.1.1.85). Catalysed by 3-isopropylmalate dehydrogenase: A7L45_16715. Then: 4-Methyl-2-oxopentanoate + CO2 <=> (2S)-2-Isopropyl-3-oxosuccinate (R01652). Non-enzymatic.

Reaction sequence 7:
1. D-Glucose 1-phosphate <=> dTDP-glucose. dTTP + D-Glucose 1-phosphate <=> Diphosphate + dTDP-glucose (R02328, EC 2.7.7.24). Catalysed by glucose-1-phosphate thymidylyltransferase: A7L45_16855, A7L45_18655, A7L45_20295.
2. dTDP-glucose <=> dTDP-4-oxo-6-deoxy-D-glucose. dTDP-glucose <=> dTDP-4-oxo-6-deoxy-D-glucose + H2O (R06513, EC 4.2.1.46). Catalysed by dTDP-glucose 4,6-dehydratase: A7L45_18645, A7L45_20290.
3. dTDP-4-oxo-6-deoxy-D-glucose <=> dTDP-4-dehydro-beta-L-rhamnose (R06514, EC 5.1.3.13). Catalysed by dTDP-4-dehydrorhamnose 3,5-epimerase: A7L45_18650, A7L45_20285.
4. dTDP-4-dehydro-beta-L-rhamnose <=> dTDP-L-rhamnose. dTDP-L-rhamnose + NADP+ <=> dTDP-4-dehydro-beta-L-rhamnose + NADPH + H+ (R02777, EC 1.1.1.133). Catalysed by dTDP-4-dehydrorhamnose reductase: A7L45_15695, A7L45_20215, A7L45_20395.

Reaction sequence 8:
1. Siroheme <=> 12,18-Didecarboxysiroheme. Siroheme <=> 12,18-Didecarboxysiroheme + 2 CO2 (R12000, EC 4.1.1.111). Catalysed by siroheme decarboxylase: A7L45_05720, A7L45_05725.
2. 12,18-Didecarboxysiroheme <=> Fe-coproporphyrin III (R12001). Catalysed by Fe-coproporphyrin III synthase: A7L45_05710.
3. Fe-coproporphyrin III <=> Heme. Fe-coproporphyrin III + 2 S-Adenosyl-L-methionine <=> Heme + 2 CO2 + 2 5'-Deoxyadenosine + 2 L-Methionine (R12002, EC 1.3.98.6). Catalysed by AdoMet-dependent heme synthase: A7L45_05715.

Reaction sequence 9:
1. L-Serine <=> O-Acetyl-L-serine. L-Serine + Acetyl-CoA <=> O-Acetyl-L-serine + CoA (R00586, EC 2.3.1.30). Catalysed by serine O-acetyltransferase: A7L45_01400.
2. O-Acetyl-L-serine + Hydrogen sulfide <=> L-Cysteine. O-Acetyl-L-serine + Hydrogen sulfide <=> L-Cysteine + Acetate (R00897, EC 2.5.1.47). Catalysed by cysteine synthase: A7L45_01395.

Reaction sequence 10 (genes listed for only part of it):
1. 5-Phospho-alpha-D-ribose 1-diphosphate <=> 1-(5-Phospho-D-ribosyl)-ATP. 1-(5-Phospho-D-ribosyl)-ATP + Diphosphate <=> ATP + 5-Phospho-alpha-D-ribose 1-diphosphate (R01071, EC 2.4.2.17). Catalysed by ATP phosphoribosyltransferase: A7L45_10475; ATP phosphoribosyltransferase regulatory subunit: A7L45_10470.
2. 1-(5-Phospho-D-ribosyl)-ATP <=> Phosphoribosyl-AMP. 1-(5-Phospho-D-ribosyl)-ATP + H2O <=> Phosphoribosyl-AMP + Diphosphate (R04035, EC 3.6.1.31). Catalysed by phosphoribosyl-ATP pyrophosphohydrolase: A7L45_10515.
3. Phosphoribosyl-AMP <=> 5-(5-Phospho-D-ribosylaminoformimino)-1-(5-phosphoribosyl)-imidazole-4-carboxamide. Reaction R04037. No gene is listed for this step.
4. 5-(5-Phospho-D-ribosylaminoformimino)-1-(5-phosphoribosyl)-imidazole-4-carboxamide <=> N-(5'-Phospho-D-1'-ribulosylformimino)-5-amino-1-(5''-phospho-D-ribosyl)-4-imidazolecarboxamide (R04640, EC 5.3.1.16). Catalysed by phosphoribosylformimino-5-aminoimidazole carboxamide ribotide isomerase: A7L45_10500.
5. N-(5'-Phospho-D-1'-ribulosylformimino)-5-amino-1-(5''-phospho-D-ribosyl)-4-imidazolecarboxamide <=> D-erythro-1-(Imidazol-4-yl)glycerol 3-phosphate. N-(5'-Phospho-D-1'-ribulosylformimino)-5-amino-1-(5''-phospho-D-ribosyl)-4-imidazolecarboxamide + L-Glutamine <=> D-erythro-1-(Imidazol-4-yl)glycerol 3-phosphate + 1-(5'-Phosphoribosyl)-5-amino-4-imidazolecarboxamide + L-Glutamate (R04558, EC 4.3.2.10). Catalysed by imidazole glycerol-phosphate synthase subunit HisF: A7L45_10505; imidazole glycerol-phosphate synthase subunit HisH: A7L45_10495.
6. D-erythro-1-(Imidazol-4-yl)glycerol 3-phosphate <=> 3-(Imidazol-4-yl)-2-oxopropyl phosphate. D-erythro-1-(Imidazol-4-yl)glycerol 3-phosphate <=> 3-(Imidazol-4-yl)-2-oxopropyl phosphate + H2O (R03457, EC 4.2.1.19). Catalysed by imidazoleglycerol-phosphate dehydratase: hisB (A7L45_10490).
7. 3-(Imidazol-4-yl)-2-oxopropyl phosphate <=> L-Histidinol phosphate. L-Histidinol phosphate + 2-Oxoglutarate <=> 3-(Imidazol-4-yl)-2-oxopropyl phosphate + L-Glutamate (R03243, EC 2.6.1.9). Catalysed by histidinol-phosphate aminotransferase: A7L45_10485.
8. L-Histidinol phosphate <=> L-Histidinol. L-Histidinol phosphate + H2O <=> L-Histidinol + Orthophosphate (R03013, EC 3.1.3.15). Catalysed by histidinol-phosphatase (PHP family): A7L45_11635.
9. L-Histidinol <=> L-Histidinal. L-Histidinol + NAD+ <=> L-Histidinal + NADH + H+ (R03012, EC 1.1.1.23). Catalysed by histidinol dehydrogenase: A7L45_10480.
10. L-Histidinal <=> L-Histidine. L-Histidinal + H2O + NAD+ <=> L-Histidine + NADH + H+ (R01163, EC 1.1.1.23). Catalysed by histidinol dehydrogenase: A7L45_10480.

Reaction sequence 11 (genes listed for only part of it):
1. GTP <=> 2,5-Diamino-6-(5-phospho-D-ribosylamino)pyrimidin-4(3H)-one. GTP + 4 H2O <=> Formate + 2,5-Diamino-6-(5-phospho-D-ribosylamino)pyrimidin-4(3H)-one + 2 Orthophosphate (R00425, EC 3.5.4.25). Catalysed by 3,4-dihydroxy 2-butanone 4-phosphate synthase / GTP cyclohydrolase II: A7L45_17870.
2. 2,5-Diamino-6-(5-phospho-D-ribosylamino)pyrimidin-4(3H)-one <=> 5-Amino-6-(5'-phosphoribosylamino)uracil. 2,5-Diamino-6-(5-phospho-D-ribosylamino)pyrimidin-4(3H)-one + H2O <=> 5-Amino-6-(5'-phosphoribosylamino)uracil + Ammonia (R03459, EC 3.5.4.26). Catalysed by diaminohydroxyphosphoribosylaminopyrimidine deaminase / 5-amino-6-(5-phosphoribosylamino)uracil reductase: A7L45_17880.
3. 5-Amino-6-(5'-phosphoribosylamino)uracil <=> 5-Amino-6-(5'-phospho-D-ribitylamino)uracil. 5-Amino-6-(5'-phospho-D-ribitylamino)uracil + NADP+ <=> 5-Amino-6-(5'-phosphoribosylamino)uracil + NADPH + H+ (R03458, EC 1.1.1.193). Catalysed by diaminohydroxyphosphoribosylaminopyrimidine deaminase / 5-amino-6-(5-phosphoribosylamino)uracil reductase: A7L45_17880.
4. 5-Amino-6-(5'-phospho-D-ribitylamino)uracil <=> 5-Amino-6-(1-D-ribitylamino)uracil. Reaction R07280. No gene is listed for this step.
5. New starting compound: D-Ribulose 5-phosphate <=> L-3,4-Dihydroxybutan-2-one 4-phosphate. D-Ribulose 5-phosphate <=> L-3,4-Dihydroxybutan-2-one 4-phosphate + Formate (R07281, EC 4.1.99.12). Catalysed by 3,4-dihydroxy 2-butanone 4-phosphate synthase / GTP cyclohydrolase II: A7L45_17870.
6. 5-Amino-6-(1-D-ribitylamino)uracil + L-3,4-Dihydroxybutan-2-one 4-phosphate <=> 6,7-Dimethyl-8-(D-ribityl)lumazine. 5-Amino-6-(1-D-ribitylamino)uracil + L-3,4-Dihydroxybutan-2-one 4-phosphate <=> 6,7-Dimethyl-8-(D-ribityl)lumazine + 2 H2O + Orthophosphate (R04457, EC 2.5.1.78). Catalysed by 6,7-dimethyl-8-ribityllumazine synthase: A7L45_17865.
7. 6,7-Dimethyl-8-(D-ribityl)lumazine <=> Riboflavin. 2 6,7-Dimethyl-8-(D-ribityl)lumazine <=> Riboflavin + 5-Amino-6-(1-D-ribitylamino)uracil (R00066, EC 2.5.1.9). Catalysed by riboflavin synthase: A7L45_17875.
8. Riboflavin <=> FMN. ATP + Riboflavin <=> ADP + FMN (R00549, EC 2.7.1.26). Catalysed by riboflavin kinase / FMN adenylyltransferase: A7L45_12945.
9. FMN <=> FAD. ATP + FMN <=> Diphosphate + FAD (R00161, EC 2.7.7.2). Catalysed by riboflavin kinase / FMN adenylyltransferase: A7L45_12945.

Reaction sequence 12 (genes listed for only part of it):
1. D-Glyceraldehyde 3-phosphate + Pyruvate <=> 1-Deoxy-D-xylulose 5-phosphate. Pyruvate + D-Glyceraldehyde 3-phosphate <=> 1-Deoxy-D-xylulose 5-phosphate + CO2 (R05636, EC 2.2.1.7). Catalysed by 1-deoxy-D-xylulose-5-phosphate synthase: A7L45_13460.
2. 1-Deoxy-D-xylulose 5-phosphate <=> 2-C-Methyl-D-erythritol 4-phosphate. 2-C-Methyl-D-erythritol 4-phosphate + NADP+ <=> 1-Deoxy-D-xylulose 5-phosphate + NADPH + H+ (R05688, EC 1.1.1.267). Catalysed by 1-deoxy-D-xylulose-5-phosphate reductoisomerase: A7L45_13000.
3. 2-C-Methyl-D-erythritol 4-phosphate <=> 4-(Cytidine 5'-diphospho)-2-C-methyl-D-erythritol. 2-C-Methyl-D-erythritol 4-phosphate + CTP <=> 4-(Cytidine 5'-diphospho)-2-C-methyl-D-erythritol + Diphosphate (R05633, EC 2.7.7.60). Catalysed by 2-C-methyl-D-erythritol 4-phosphate cytidylyltransferase: A7L45_21030.
4. 4-(Cytidine 5'-diphospho)-2-C-methyl-D-erythritol <=> 2-Phospho-4-(cytidine 5'-diphospho)-2-C-methyl-D-erythritol. 4-(Cytidine 5'-diphospho)-2-C-methyl-D-erythritol + ATP <=> 2-Phospho-4-(cytidine 5'-diphospho)-2-C-methyl-D-erythritol + ADP (R05634, EC 2.7.1.148). Catalysed by 4-diphosphocytidyl-2-C-methyl-D-erythritol kinase: A7L45_01035.
5. 2-Phospho-4-(cytidine 5'-diphospho)-2-C-methyl-D-erythritol <=> 2-C-Methyl-D-erythritol 2,4-cyclodiphosphate. 2-Phospho-4-(cytidine 5'-diphospho)-2-C-methyl-D-erythritol <=> 2-C-Methyl-D-erythritol 2,4-cyclodiphosphate + CMP (R05637, EC 4.6.1.12). Catalysed by 2-C-methyl-D-erythritol 2,4-cyclodiphosphate synthase: A7L45_00670.
6. 2-C-Methyl-D-erythritol 2,4-cyclodiphosphate <=> 1-Hydroxy-2-methyl-2-butenyl 4-diphosphate. 2-C-Methyl-D-erythritol 2,4-cyclodiphosphate + 2 Reduced ferredoxin <=> 1-Hydroxy-2-methyl-2-butenyl 4-diphosphate + H2O + 2 Oxidized ferredoxin (R08689, EC 1.17.7.1). Catalysed by (E)-4-hydroxy-3-methylbut-2-enyl-diphosphate synthase: A7L45_12990. Alternatively: 1-Hydroxy-2-methyl-2-butenyl 4-diphosphate + H2O + Oxidized flavodoxin <=> 2-C-Methyl-D-erythritol 2,4-cyclodiphosphate + Reduced flavodoxin (R10859, EC 1.17.7.3). Catalysed by (E)-4-hydroxy-3-methylbut-2-enyl-diphosphate synthase: A7L45_12990.
7. 1-Hydroxy-2-methyl-2-butenyl 4-diphosphate <=> Isopentenyl diphosphate. 1-Hydroxy-2-methyl-2-butenyl 4-diphosphate + 2 Reduced ferredoxin + 2 H+ <=> Isopentenyl diphosphate + 2 Oxidized ferredoxin + H2O (R05884, EC 1.17.7.4). Catalysed by 4-hydroxy-3-methylbut-2-en-1-yl diphosphate reductase: A7L45_12830.
8. Isopentenyl diphosphate <=> Dimethylallyl diphosphate. Reaction R01123. No gene is listed for this step.

Reaction sequence 13 (genes listed for only part of it):
1. L-Glutamyl-tRNA(Glu) <=> (S)-4-Amino-5-oxopentanoate. L-Glutamyl-tRNA(Glu) + NADPH + H+ <=> (S)-4-Amino-5-oxopentanoate + tRNA(Glu) + NADP+ (R04109, EC 1.2.1.70). Catalysed by glutamyl-tRNA reductase: A7L45_19040.
2. (S)-4-Amino-5-oxopentanoate <=> 5-Aminolevulinate. 5-Aminolevulinate <=> (S)-4-Amino-5-oxopentanoate (R02272, EC 5.4.3.8). Catalysed by glutamate-1-semialdehyde 2,1-aminomutase: A7L45_19015.
3. 5-Aminolevulinate <=> Porphobilinogen. 2 5-Aminolevulinate <=> Porphobilinogen + 2 H2O (R00036, EC 4.2.1.24). Catalysed by porphobilinogen synthase: A7L45_19020.
4. Porphobilinogen <=> Hydroxymethylbilane. 4 Porphobilinogen + H2O <=> Hydroxymethylbilane + 4 Ammonia (R00084, EC 2.5.1.61). Catalysed by hydroxymethylbilane synthase: A7L45_19030.
5. Hydroxymethylbilane <=> Uroporphyrinogen III. Hydroxymethylbilane <=> Uroporphyrinogen III + H2O (R03165, EC 4.2.1.75). Catalysed by uroporphyrinogen III methyltransferase / synthase: A7L45_19025.
6. Uroporphyrinogen III <=> Precorrin 2. 2 S-Adenosyl-L-methionine + Uroporphyrinogen III <=> 2 S-Adenosyl-L-homocysteine + Precorrin 2 (R03194, EC 2.1.1.107). Catalysed by uroporphyrinogen III methyltransferase / synthase: A7L45_19025.
7. Precorrin 2 <=> Sirohydrochlorin. Precorrin 2 + NAD+ <=> Sirohydrochlorin + NADH + H+ (R03947, EC 1.3.1.76). Catalysed by precorrin-2 dehydrogenase: A7L45_19035.
8. Sirohydrochlorin <=> Siroheme. Reaction R02864. No gene is listed for this step.

Reaction sequence 14 (genes listed for only part of it):
1. Phosphoenolpyruvate + D-Erythrose 4-phosphate <=> 2-Dehydro-3-deoxy-D-arabino-heptonate 7-phosphate. Phosphoenolpyruvate + D-Erythrose 4-phosphate + H2O <=> 2-Dehydro-3-deoxy-D-arabino-heptonate 7-phosphate + Orthophosphate (R01826, EC 2.5.1.54). Catalysed by 3-deoxy-7-phosphoheptulonate synthase: A7L45_02940, A7L45_02945; 3-deoxy-7-phosphoheptulonate synthase: A7L45_10555.
2. 2-Dehydro-3-deoxy-D-arabino-heptonate 7-phosphate <=> 3-Dehydroquinate. 2-Dehydro-3-deoxy-D-arabino-heptonate 7-phosphate <=> 3-Dehydroquinate + Orthophosphate (R03083, EC 4.2.3.4). Catalysed by 3-dehydroquinate synthase: A7L45_10565.
3. 3-Dehydroquinate <=> 3-Dehydroshikimate. 3-Dehydroquinate <=> 3-Dehydroshikimate + H2O (R03084, EC 4.2.1.10). Catalysed by 3-dehydroquinate dehydratase I: A7L45_10670.
4. 3-Dehydroshikimate <=> Shikimate. Reaction R02413. No gene is listed for this step.
5. Shikimate <=> Shikimate 3-phosphate. ATP + Shikimate <=> ADP + Shikimate 3-phosphate (R02412, EC 2.7.1.71). Catalysed by shikimate kinase: A7L45_10590.
6. Shikimate 3-phosphate <=> 5-O-(1-Carboxyvinyl)-3-phosphoshikimate. Phosphoenolpyruvate + Shikimate 3-phosphate <=> Orthophosphate + 5-O-(1-Carboxyvinyl)-3-phosphoshikimate (R03460, EC 2.5.1.19). Catalysed by 3-phosphoshikimate 1-carboxyvinyltransferase: A7L45_10570.
7. 5-O-(1-Carboxyvinyl)-3-phosphoshikimate <=> Chorismate. 5-O-(1-Carboxyvinyl)-3-phosphoshikimate <=> Chorismate + Orthophosphate (R01714, EC 4.2.3.5). Catalysed by chorismate synthase: A7L45_10575.

Reaction sequence 15 (genes listed for only part of it):
1. Ammonia <=> L-Glutamine. ATP + L-Glutamate + Ammonia <=> ADP + Orthophosphate + L-Glutamine (R00253, EC 6.3.1.2). Catalysed by glutamine synthetase: A7L45_00790.
2. L-Glutamine <=> Carbamoyl phosphate. 2 ATP + L-Glutamine + HCO3- + H2O <=> 2 ADP + Orthophosphate + L-Glutamate + Carbamoyl phosphate (R00575, EC 6.3.5.5). Catalysed by carbamoyl-phosphate synthase large subunit: A7L45_10790; carbamoyl-phosphate synthase small subunit: A7L45_10785.
3. Carbamoyl phosphate <=> L-Citrulline. Carbamoyl phosphate + L-Ornithine <=> Orthophosphate + L-Citrulline (R01398, EC 2.1.3.3). Catalysed by ornithine carbamoyltransferase: A7L45_16535.
4. L-Citrulline <=> N-(L-Arginino)succinate. ATP + L-Citrulline + L-Aspartate <=> AMP + Diphosphate + N-(L-Arginino)succinate (R01954, EC 6.3.4.5). Catalysed by argininosuccinate synthase: A7L45_10810.
5. N-(L-Arginino)succinate <=> L-Arginine. N-(L-Arginino)succinate <=> Fumarate + L-Arginine (R01086, EC 4.3.2.1). Catalysed by argininosuccinate lyase: A7L45_10815.
6. L-Arginine <=> CO2 + Ammonia. Reaction R13308. No gene is listed for this step.

Reaction sequence 16:
1. Dimethylallyl diphosphate + Isopentenyl diphosphate <=> Geranyl diphosphate. Dimethylallyl diphosphate + Isopentenyl diphosphate <=> Diphosphate + Geranyl diphosphate (R01658, EC 2.5.1.1). Catalysed by geranylgeranyl diphosphate synthase, type II: A7L45_13465.
2. Geranyl diphosphate + Isopentenyl diphosphate <=> trans,trans-Farnesyl diphosphate. Geranyl diphosphate + Isopentenyl diphosphate <=> Diphosphate + trans,trans-Farnesyl diphosphate (R02003, EC 2.5.1.10). Catalysed by geranylgeranyl diphosphate synthase, type II: A7L45_13465.
3. trans,trans-Farnesyl diphosphate + Isopentenyl diphosphate <=> Geranylgeranyl diphosphate. trans,trans-Farnesyl diphosphate + Isopentenyl diphosphate <=> Diphosphate + Geranylgeranyl diphosphate (R02061, EC 2.5.1.29). Catalysed by geranylgeranyl diphosphate synthase, type II: A7L45_13465.

Reaction sequence 17 (genes listed for only part of it):
1. D-Glucose 1-phosphate <=> ADP-glucose. ATP + D-Glucose 1-phosphate <=> Diphosphate + ADP-glucose (R00948, EC 2.7.7.27). Catalysed by glucose-1-phosphate adenylyltransferase: A7L45_12425, A7L45_18945, A7L45_18960, glgC (A7L45_18965).
2. ADP-glucose <=> Amylose. ADP-glucose + Amylose <=> ADP + Amylose (R02421, EC 2.4.1.21). Catalysed by starch synthase: A7L45_18955.
3. Amylose <=> Starch (R02110, EC 2.4.1.18). Catalysed by 1,4-alpha-glucan branching enzyme: A7L45_10205.
4. Starch <=> Maltodextrin. Reaction R11261. No gene is listed for this step.
5. Maltodextrin <=> 1-alpha-D-[(1->4)-alpha-D-Glucosyl](n-1)-alpha-D-glucopyranoside. Reaction R01824. No gene is listed for this step.
6. 1-alpha-D-[(1->4)-alpha-D-Glucosyl](n-1)-alpha-D-glucopyranoside <=> alpha,alpha-Trehalose. Reaction R11256. No gene is listed for this step.

Further reactions:
  Acetyl-CoA <=> Acetoacetyl-CoA. 2 Acetyl-CoA <=> CoA + Acetoacetyl-CoA (R00238, EC 2.3.1.9). Catalysed by acetyl-CoA C-acetyltransferase: A7L45_02400, A7L45_14970.
  L-Glutamate <=> L-Glutamyl-tRNA(Glu). tRNA(Glu) + L-Glutamate + ATP <=> L-Glutamyl-tRNA(Glu) + Diphosphate + AMP (R05578, EC 6.1.1.17). Catalysed by glutamyl-tRNA synthetase: A7L45_05520.
  2-Phosphoglycolate <=> Glycolate. 2-Phosphoglycolate + H2O <=> Glycolate + Orthophosphate (R01334, EC 3.1.3.18). Catalysed by phosphoglycolate phosphatase: A7L45_14655.
  Glycine <=> L-Serine. 5,10-Methylenetetrahydrofolate + Glycine + H2O <=> Tetrahydrofolate + L-Serine (R00945, EC 2.1.2.1). Catalysed by glycine hydroxymethyltransferase: A7L45_11640.
  Hydroxypyruvate <=> D-Glycerate. D-Glycerate + NAD+ <=> Hydroxypyruvate + NADH + H+ (R01388, EC 1.1.1.26, 1.1.1.29). Catalysed by glyoxylate reductase: A7L45_02445; glycerate dehydrogenase: A7L45_16685.
  Glycine <=> Ammonia. Glycine + Tetrahydrofolate + NAD+ <=> 5,10-Methylenetetrahydrofolate + Ammonia + CO2 + NADH + H+ (R01221, EC 1.4.1.27). Catalysed by dihydrolipoyl dehydrogenase: A7L45_15515.
  1,4-Dihydroxy-2-naphthoate + all-trans-Polyprenyl diphosphate <=> Demethylmenaquinol. all-trans-Polyprenyl diphosphate + 1,4-Dihydroxy-2-naphthoate <=> Demethylmenaquinol + Diphosphate + CO2 (R10757, EC 2.5.1.74). Catalysed by 1,4-dihydroxy-2-naphthoate polyprenyltransferase: A7L45_02520.
  D-Fructose 6-phosphate <=> D-Mannose 6-phosphate. D-Mannose 6-phosphate <=> D-Fructose 6-phosphate (R00772, EC 5.3.1.8). Catalysed by mannose-6-phosphate isomerase: A7L45_05400.
  D-Mannose 1-phosphate <=> GDP-mannose. GTP + D-Mannose 1-phosphate <=> Diphosphate + GDP-mannose (R00885, EC 2.7.7.13). Catalysed by mannose-1-phosphate guanylyltransferase: A7L45_00815.
  Anthraniloyl-CoA <=> 2-Methylquinolin-4-ol. Anthraniloyl-CoA + 2 Malonyl-CoA <=> 2-Methylquinolin-4-ol + 3 CO2 + 3 CoA (R12049, EC 2.3.1.-). Catalysed by acyl carrier protein: A7L45_11000, A7L45_12010, A7L45_13160, A7L45_21660.
  Indoleglycerol phosphate <=> Indole. Indoleglycerol phosphate <=> Indole + D-Glyceraldehyde 3-phosphate (R02340, EC 4.2.1.20). Catalysed by tryptophan synthase alpha chain: A7L45_10595; tryptophan synthase beta chain: A7L45_10600.
  L-Methionine <=> S-Adenosyl-L-methionine. Orthophosphate + Diphosphate + S-Adenosyl-L-methionine <=> ATP + L-Methionine + H2O (R00177, EC 2.5.1.6). Catalysed by S-adenosylmethionine synthetase: A7L45_01290.
  Acetyl-CoA + Oxaloacetate <=> Citrate. Citrate + CoA <=> Acetyl-CoA + H2O + Oxaloacetate (R00351, EC 2.3.3.3, 2.3.3.5). Catalysed by 2-methylcitrate synthase: A7L45_09415; citrate (Re)-synthase: A7L45_00865.
  Citrate <=> cis-Aconitate. Citrate <=> cis-Aconitate + H2O (R01325, EC 4.2.1.3). Catalysed by aconitate hydratase A / 2-methylisocitrate dehydratase: A7L45_00870.
  cis-Aconitate <=> Isocitrate. Isocitrate <=> cis-Aconitate + H2O (R01900, EC 4.2.1.3). Catalysed by aconitate hydratase A / 2-methylisocitrate dehydratase: A7L45_00870.
  Chorismate <=> Prephenate (R01715, EC 5.4.99.5). Catalysed by chorismate mutase / prephenate dehydratase: A7L45_10580.
  Prephenate <=> Phenylpyruvate. Prephenate <=> Phenylpyruvate + H2O + CO2 (R01373, EC 4.2.1.51). Catalysed by chorismate mutase / prephenate dehydratase: A7L45_10580.
  Phenylpyruvate <=> L-Phenylalanine. L-Phenylalanine + 2-Oxoglutarate <=> Phenylpyruvate + L-Glutamate (R00694, EC 2.6.1.1, 2.6.1.9). Catalysed by aspartate aminotransferase: A7L45_12820, A7L45_12885; histidinol-phosphate aminotransferase: A7L45_10485; aspartate aminotransferase: A7L45_04795.
  L-Ornithine <=> D-Ornithine (R00672, EC 5.1.1.12). Catalysed by ornithine racemase: A7L45_06785, A7L45_16565.
  L-Arogenate <=> L-Phenylalanine. L-Arogenate <=> L-Phenylalanine + H2O + CO2 (R00691, EC 4.2.1.51). Catalysed by chorismate mutase / prephenate dehydratase: A7L45_10580.
  trans,trans-Farnesyl diphosphate <=> di-trans,poly-cis-Undecaprenyl diphosphate. trans,trans-Farnesyl diphosphate + 8 Isopentenyl diphosphate <=> di-trans,poly-cis-Undecaprenyl diphosphate + 8 Diphosphate (R06447, EC 2.5.1.31). Catalysed by undecaprenyl diphosphate synthase: A7L45_12665, A7L45_13010, A7L45_21690.
  Acyl-carrier protein + Malonyl-CoA <=> Malonyl-[acyl-carrier protein]. Malonyl-CoA + Acyl-carrier protein <=> CoA + Malonyl-[acyl-carrier protein] (R01626, EC 2.3.1.39). Catalysed by [acyl-carrier-protein] S-malonyltransferase: A7L45_21650.

This pathway is Biosynthesis of secondary metabolites - Clostridium estertheticum.
KEGG pathway ceu01110
Class: Pathway map
